Cardiolipin Biosynthesis CL(16:0/a-17:0/20:0/20:0) (SMP0208364)

Organism: Homo sapiens
Category: Metabolic

Summary:
Cardiolipin (CL) is an important component of the inner mitochondrial membrane where it constitutes about 20% of the total lipid composition. It is essential for the optimal function of numerous enzymes that are involved in mitochondrial energy metabolism (Wikipedia). Cardiolipin biosynthesis occurs mainly in the mitochondria, but there also exists an alternative synthesis route for CDP-diacylglycerol that takes place in the endoplasmic reticulum. This second route may supplement this pathway. All membrane-localized enzymes are coloured dark green in the image. First, dihydroxyacetone phosphate (or glycerone phosphate) from glycolysis is used by the cytosolic enzyme glycerol-3-phosphate dehydrogenase [NAD(+)] to synthesize sn-glycerol 3-phosphate. Second, the mitochondrial outer membrane enzyme glycerol-3-phosphate acyltransferase esterifies an acyl-group to the sn-1 position of sn-glycerol 3-phosphate to form 1-acyl-sn-glycerol 3-phosphate (lysophosphatidic acid or LPA). Third, the enzyme 1-acyl-sn-glycerol-3-phosphate acyltransferase converts LPA into phosphatidic acid (PA or 1,2-diacyl-sn-glycerol 3-phosphate) by esterifying an acyl-group to the sn-2 position of the glycerol backbone. PA is then transferred to the inner mitochondrial membrane to continue cardiolipin synthesis. Fourth, magnesium-dependent phosphatidate cytidylyltransferase catalyzes the conversion of PA into CDP-diacylglycerol. Fifth, CDP-diacylglycerol--glycerol-3-phosphate 3-phosphatidyltransferase synthesizes phosphatidylglycerophosphate (PGP). Sixth, phosphatidylglycerophosphatase and protein-tyrosine phosphatase dephosphorylates PGP to form phosphatidylglycerol (PG). Last, cardiolipin synthase catalyzes the synthesis of cardiolipin by transferring a phosphatidyl group from a second CDP-diacylglycerol to PG. It requires a divalent metal cation cofactor.

Proteins:
Glycerol-3-phosphate dehydrogenase [NAD(+)], cytoplasmic (GPD1, P21695); 1-Acyl-sn-glycerol-3-phosphate acyltransferase epsilon (AGPAT5, Q9NUQ2); Phosphatidate cytidylyltransferase 2 (CDS2, O95674); CDP-diacylglycerol--glycerol-3-phosphate 3-phosphatidyltransferase, mitochondrial (PGS1, Q32NB8); Phosphatidylglycerophosphatase and protein-tyrosine phosphatase 1 (PTPMT1, Q8WUK0); Cardiolipin synthase (CRLS1, Q9UJA2); Glycerol-3-phosphate acyltransferase

Genes in the diagram:
GPAM

Metabolites:
Anteisoheptadecanoyl-CoA; CDP-DG(20:0/20:0); Coenzyme A; Cytidine monophosphate; Cytidine triphosphate; Dihydroxyacetone phosphate; Glycerol 3-phosphate; Hydrogen Ion; LysoPA(16:0/0:0); NAD; NADH; PG(16:0/16:0); Phosphate; Pyrophosphate; Water

Reactions among these elements:
1. Dihydroxyacetone phosphate + NADH => Glycerol 3-phosphate + NAD; catalysed by Glycerol-3-phosphate dehydrogenase [NAD(+)], cytoplasmic (GPD1)

References:
PMID 16678169, PMID 21173190, PMID 22409430, PMID 18238778, PMID 16460752, PMID 24549054, PMID 7772607, PMID 14702039, PMID 17974005